One subsystem of AGORA2 Salmonella enterica subsp enterica serovar Enteritidis str 622731 39, a genome-scale metabolic model of Salmonella enterica subsp enterica serovar Enteritidis str 622731 39, version 2.01: 6 reactions and 12 genes.

reaction | equation | compartment | EC | gene rule | PMID
Oxaloacetate Decarboxylase | H+ + Oxaloacetate -> CO2 + Pyruvate | cytosol | 1.1.1.38, 1.1.1.40, 4.1.1.-, 4.1.1.3 | (SEEE3139_RS42920 or SEEE3139_RS46460) or (SEEE3139_RS42925 or SEEE3139_RS32570 or SEEE3139_RS46465) or (SEEE3139_RS31885 or SEEE3139_RS32565) | -
Propanoate:CoA ligase (AMP-forming) irreversible | ATP + H+ + Propionate -> Propinol adenylate + Diphosphate | cytosol | - | SEEE3139_RS41370 | -
Propinol Adenylate:Coa Ligase (AMP-Forming) Ec:6.2.1.17 Ec:6.2.1.1 | Propinol adenylate + CoA <-> AMP + H+ + Propanoyl-CoA | cytosol | 6.2.1.17 | SEEE3139_RS41370 | -
ATP:(R)-Glycerate 3-Phosphotransferase Ec:2.7.1.31 | ATP + D-glycerate -> 3-Phospho-D-glycerate + ADP + H+ | cytosol | 2.7.1.31 | SEEE3139_RS30630 or SEEE3139_RS28705 or SEEE3139_RS44465 | -
Isocitrate:NADP+ Oxidoreductase (Decarboxylating) Ec:1.1.1.42 | Isocitrate + NADP+ <-> oxalatosuccinate(3-) + H+ + NADPH | cytosol | 1.1.1.42 | SEEE3139_RS33420 | -
Oxalosuccinate:NADP+ Oxidoreductase (Decarboxylating) Ec:1.1.1.42 | oxalatosuccinate(3-) + H+ -> 2-Oxoglutarate + CO2 | cytosol | 1.1.1.42 | SEEE3139_RS33420 | -

Genes: SEEE3139_RS42920, SEEE3139_RS46460, SEEE3139_RS42925, SEEE3139_RS32570, SEEE3139_RS46465, SEEE3139_RS31885, SEEE3139_RS32565, SEEE3139_RS33420, SEEE3139_RS41370, SEEE3139_RS30630, SEEE3139_RS28705, SEEE3139_RS44465

Subsystem: Unassigned